Energy Metabolism in Ruminococcus gauvreauii DSM 19829
Subsystem of EMBL GEMs Ruminococcus gauvreauii DSM 19829, a genome-scale metabolic model of Ruminococcus gauvreauii DSM 19829. It holds 6 reactions and 9 genes.
The model file names no subsystems; reactions are grouped by the subsystem or pathway that their identifiers have in BiGG, VMH, KEGG or MetaCyc, so a group may be only a fragment of its pathway.

- 2 Fe3+ [extracellular space] + Ubiquinol [cytosol] => 2 Fe2+ [extracellular space] + 2 H+ [extracellular space] + Ubiquinone [cytosol]. Quinon:iron(III) oxidoreductase, no gene assigned.
- FADH2 + 2 NAD+ + Ferredoxin (reduced form 4:2) <=> FAD + 2 NADH + Ferredoxin (oxidized form 4:2) in the cytosol. NAD:FAD oxidoreductase, encoded by (WP_028527605.1 and WP_028529834.1) or (WP_028529833.1 and WP_028529834.1).
- 3 H+ [cytosol] + NADH [cytosol] + Ubiquinone [cytosol] => NAD+ [cytosol] + 2 H+ [extracellular space] + Ubiquinol [cytosol]. NADH dehydrogenase, encoded by WP_028528963.1 or WP_028529172.1.
- FADH2 + Ubiquinone => FAD + Ubiquinol in the cytosol. Succinate dehydrogenase cytochrome b, encoded by WP_028528880.1.
- NADH + 2 Rubredoxin oxidized => H+ + NAD+ + 2 Rubredoxin reduced in the cytosol. Rubredoxin oxidoreductase, encoded by WP_028527707.1 and WP_028529464.1.
- 4 H+ + O2 + 4 Rubredoxin reduced => 2 H2O + 4 Rubredoxin oxidized in the cytosol. Rubredoxin oxygen reductase, encoded by WP_028527707.1 and WP_028528032.1.